miBC2022_Adlercreutzia_agrestimuris_DSM109821-draft (thh32/MiMiC2): diethylphosphate degradation
Organism: an organism or community that the file does not name
5 reactions and 1 gene.

1. Glycerone phosphate phosphohydrolase (alkaline optimum), EC 3.1.3.2
   H2O + Glycerone-phosphate -> Phosphate + Glycerone  (cytosol)
   Genes: NODE_2_length_567955_cov_523.335866_420634_421473

2. thiamin monophosphate phosphohydrolase, EC 3.1.3.2
   H2O + Thiamine phosphate -> Phosphate + Thiamin  (cytosol)
   Genes: NODE_2_length_567955_cov_523.335866_420634_421473

3. 4-Nitrophenyl phosphate phosphohydrolase, EC 3.1.3.2
   H2O + 4-Nitrophenyl phosphate -> Phosphate + PNP  (cytosol)
   Genes: NODE_2_length_567955_cov_523.335866_420634_421473

4. 2-Amino-4-hydroxy-6-(erythro-1,2,3-trihydroxypropyl) dihydropteridine triphosphate phosphohydrolase (alkaline optimum), EC 3.1.3.2, 3.1.3.1
   3 H2O + 7,8-Dihydroneopterin 3'-triphosphate -> 2 H+ + 3 Phosphate + Dihydroneopterin  (cytosol)
   Genes: NODE_2_length_567955_cov_523.335866_420634_421473

5. RXN-8748, EC 3.1.3.2, 3.1.3.1
   H2O + ethylphosphate -> Phosphate + Ethanol  (cytosol)
   Genes: NODE_2_length_567955_cov_523.335866_420634_421473